Pathway: Thiamine metabolism - Bacillus thuringiensis serovar kurstaki HD-1
KEGG pathway bthi00730
Organism: Bacillus thuringiensis serovar kurstaki HD-1 (Prokaryotes > Bacteria > Bacilli > Bacillus)
Projected from a reference pathway through KEGG orthologs, so not all of it need apply to this organism.
Class: Metabolism > Metabolism of cofactors and vitamins

[Thiamine salvage pathway, HMP/HET => TMP (module M00899, complete in this genome)]
(1) 5-(2-Hydroxyethyl)-4-methylthiazole => 4-Methyl-5-(2-phosphooxyethyl)thiazole. ATP + 5-(2-Hydroxyethyl)-4-methylthiazole <=> ADP + 4-Methyl-5-(2-phosphooxyethyl)thiazole (R04448, EC 2.7.1.50). Catalysed by hydroxyethylthiazole kinase: BTK_02580.
(2) New starting compound: 4-Amino-5-hydroxymethyl-2-methylpyrimidine => 4-Amino-2-methyl-5-(phosphooxymethyl)pyrimidine. ATP + 4-Amino-5-hydroxymethyl-2-methylpyrimidine <=> ADP + 4-Amino-2-methyl-5-(phosphooxymethyl)pyrimidine (R03471, EC 2.7.1.49). Catalysed by hydroxymethylpyrimidine/phosphomethylpyrimidine kinase: BTK_04330.
(3) 4-Amino-2-methyl-5-(phosphooxymethyl)pyrimidine => 4-Amino-5-hydroxymethyl-2-methylpyrimidine diphosphate. ATP + 4-Amino-2-methyl-5-(phosphooxymethyl)pyrimidine <=> ADP + 4-Amino-5-hydroxymethyl-2-methylpyrimidine diphosphate (R04509, EC 2.7.4.7). Catalysed by hydroxymethylpyrimidine/phosphomethylpyrimidine kinase: BTK_04330.
(4) 4-Amino-5-hydroxymethyl-2-methylpyrimidine diphosphate + 4-Methyl-5-(2-phosphooxyethyl)thiazole => Thiamin monophosphate. 4-Amino-5-hydroxymethyl-2-methylpyrimidine diphosphate + 4-Methyl-5-(2-phosphooxyethyl)thiazole <=> Diphosphate + Thiamin monophosphate (R03223, EC 2.5.1.3). Catalysed by thiamine-phosphate pyrophosphorylase: thiE (BTK_02585).

[Thiamine biosynthesis, prokaryotes, AIR (+ DXP/glycine) => TMP/TPP (module M00895, partly present)]
(1) Sulfur-carrier protein => Adenylyl-[sulfur-carrier protein]. Sulfur-carrier protein + ATP <=> Adenylyl-[sulfur-carrier protein] + Diphosphate (R07459, EC 2.7.7.73). Catalysed by sulfur carrier protein ThiS adenylyltransferase: BTK_04325.
(2) Adenylyl-[sulfur-carrier protein] => Thiocarboxy-[sulfur-carrier protein]. [Enzyme]-S-sulfanylcysteine + Adenylyl-[sulfur-carrier protein] + Reduced acceptor <=> AMP + Thiocarboxy-[sulfur-carrier protein] + [Enzyme]-cysteine + Acceptor (R07461, EC 2.8.1.4). Catalysed by tRNA uracil 4-sulfurtransferase: BTK_24390.
(3) New starting compound: Glycine => Iminoglycine. Glycine + Oxygen <=> Iminoglycine + Hydrogen peroxide (R07463, EC 1.4.3.19). Catalysed by glycine oxidase: BTK_04310.
(4) 1-Deoxy-D-xylulose 5-phosphate + Iminoglycine + Thiocarboxy-[sulfur-carrier protein] => 2-[(2R,5Z)-2-Carboxy-4-methylthiazol-5(2H)-ylidene]ethyl phosphate. 1-Deoxy-D-xylulose 5-phosphate + Iminoglycine + Thiocarboxy-[sulfur-carrier protein] <=> 2-[(2R,5Z)-2-Carboxy-4-methylthiazol-5(2H)-ylidene]ethyl phosphate + Sulfur-carrier protein + 2 H2O (R10247, EC 2.8.1.10). Catalysed by thiazole synthase: thiG (BTK_04320).
(5) 2-[(2R,5Z)-2-Carboxy-4-methylthiazol-5(2H)-ylidene]ethyl phosphate <=> 2-(2-Carboxy-4-methylthiazol-5-yl)ethyl phosphate (R09977, EC 5.3.99.10). Catalysed by thiazole tautomerase (transcriptional regulator TenI): BTK_04255, BTK_04305.
(6) New starting compound: Aminoimidazole ribotide => 4-Amino-2-methyl-5-(phosphooxymethyl)pyrimidine. Aminoimidazole ribotide + S-Adenosyl-L-methionine <=> 4-Amino-2-methyl-5-(phosphooxymethyl)pyrimidine + 5'-Deoxyadenosine + L-Methionine + Formate + CO (R03472, EC 4.1.99.17). Catalysed by phosphomethylpyrimidine synthase: BTK_27665.
(7) 4-Amino-2-methyl-5-(phosphooxymethyl)pyrimidine => 4-Amino-5-hydroxymethyl-2-methylpyrimidine diphosphate. Reaction R04509 (BTK_04330), as in step 3 of module M00899.
(8) 4-Amino-5-hydroxymethyl-2-methylpyrimidine diphosphate + 2-(2-Carboxy-4-methylthiazol-5-yl)ethyl phosphate => Thiamin monophosphate. 4-Amino-5-hydroxymethyl-2-methylpyrimidine diphosphate + 2-(2-Carboxy-4-methylthiazol-5-yl)ethyl phosphate <=> Thiamin monophosphate + Diphosphate + CO2 (R10712, EC 2.5.1.3). Catalysed by thiamine-phosphate pyrophosphorylase: thiE.
(9) Thiamin monophosphate => Thiamin diphosphate. Reaction R00617. No gene is listed for this step.

[Further reactions]
Thiamin monophosphate => Thiamine. Thiamin monophosphate + H2O <=> Thiamine + Orthophosphate (R02135, EC 3.1.3.1, 3.1.3.100). Catalysed by alkaline phosphatase: BTK_14790, BTK_22915; ribosome biogenesis GTPase / thiamine phosphate phosphatase: BTK_10990, BTK_20405.
Thiamine => Thiamin diphosphate. ATP + Thiamine <=> AMP + Thiamin diphosphate (R00619, EC 2.7.6.2). Catalysed by thiamine pyrophosphokinase: BTK_20395.
Thiamin diphosphate => Thiamin monophosphate. Thiamin diphosphate + H2O <=> Thiamin monophosphate + Orthophosphate (R00615, EC 3.6.1.-). Catalysed by ribosome biogenesis GTPase / thiamine phosphate phosphatase: BTK_10990, BTK_20405.
Thiamin diphosphate => Thiamin triphosphate. Thiamin diphosphate + ADP <=> Thiamin triphosphate + AMP (R11319, EC 2.7.4.3). Catalysed by adenylate kinase: adk (BTK_00670).
Thiamine => 4-Amino-5-hydroxymethyl-2-methylpyrimidine + 5-(2-Hydroxyethyl)-4-methylthiazole. Thiamine + H2O <=> 4-Amino-5-hydroxymethyl-2-methylpyrimidine + 5-(2-Hydroxyethyl)-4-methylthiazole + H+ (R02133, EC 3.5.99.2). Catalysed by thiaminase (transcriptional activator TenA): BTK_04285, BTK_16745.
N-Formyl-4-amino-5-aminomethyl-2-methylpyrimidine => 4-Amino-5-aminomethyl-2-methylpyrimidine. N-Formyl-4-amino-5-aminomethyl-2-methylpyrimidine + H2O <=> 4-Amino-5-aminomethyl-2-methylpyrimidine + Formate (R11313, EC 3.5.1.-). Catalysed by formylaminopyrimidine deformylase: BTK_02870.
4-Amino-5-aminomethyl-2-methylpyrimidine => 4-Amino-5-hydroxymethyl-2-methylpyrimidine. 4-Amino-5-aminomethyl-2-methylpyrimidine + H2O <=> 4-Amino-5-hydroxymethyl-2-methylpyrimidine + Ammonia (R09993, EC 3.5.99.2). Catalysed by thiaminase (transcriptional activator TenA): BTK_04285, BTK_16745.
D-Glyceraldehyde 3-phosphate + Pyruvate => 1-Deoxy-D-xylulose 5-phosphate. Pyruvate + D-Glyceraldehyde 3-phosphate <=> 1-Deoxy-D-xylulose 5-phosphate + CO2 (R05636, EC 2.2.1.7). Catalysed by 1-deoxy-D-xylulose-5-phosphate synthase: BTK_22065.
[Enzyme]-cysteine + L-Cysteine => [Enzyme]-S-sulfanylcysteine. [Enzyme]-cysteine + L-Cysteine <=> [Enzyme]-S-sulfanylcysteine + L-Alanine (R07460, EC 2.8.1.7). Catalysed by cysteine desulfurase: BTK_23355, BTK_23185, BTK_24395.

[Compounds on the reference map, across all species]
NAD+; Pyridoxal phosphate; Pyruvate; Glycine; Thiamin diphosphate; L-Tyrosine; L-Cysteine; D-Glyceraldehyde 3-phosphate; Thiamine; Thiamin monophosphate; 4-Amino-5-hydroxymethyl-2-methylpyrimidine; Thiamine acetic acid; Thiamin triphosphate; Aminoimidazole ribotide; 5-(2-Hydroxyethyl)-4-methylthiazole; 4-Methyl-5-(2-phosphooxyethyl)thiazole; 4-Amino-2-methyl-5-(phosphooxymethyl)pyrimidine; 4-Amino-5-hydroxymethyl-2-methylpyrimidine diphosphate; Thiamine aldehyde; 1-Deoxy-D-xylulose 5-phosphate; Iminoglycine; Sulfur-carrier protein; [Enzyme]-cysteine; [Enzyme]-S-sulfanylcysteine; Adenylyl-[sulfur-carrier protein]; Thiocarboxy-[sulfur-carrier protein]; N-Formyl-4-amino-5-aminomethyl-2-methylpyrimidine; 2-[(2R,5Z)-2-Carboxy-4-methylthiazol-5(2H)-ylidene]ethyl phosphate; 2-(2-Carboxy-4-methylthiazol-5-yl)ethyl phosphate; 4-Amino-5-aminomethyl-2-methylpyrimidine; ADP-5-ethyl-4-methylthiazole-2-carboxylate

[Modules complete in this genome]
Thiamine salvage pathway, HMP/HET => TMP (M00899)

[Related pathways]
Glycolysis / Gluconeogenesis; Purine metabolism; Glycine, serine and threonine metabolism; Cysteine and methionine metabolism; Phenylalanine, tyrosine and tryptophan biosynthesis; Vitamin B6 metabolism
